AGORA2 Staphylococcus aureus A8117: Transport, extracellular (part 2 of 2)
Organism: Staphylococcus aureus A8117
181 reactions and 142 genes.

87. Glycyl-L-phenylalanine transport via ABC system
   ATP [cytosol] + Glycylphenylalanine [extracellular space] + H2O [cytosol] → ADP [cytosol] + Glycylphenylalanine [cytosol] + H+ [cytosol] + phosphate [cytosol]
   Genes: (SGAG_RS10935 or SGAG_RS10955) or (SGAG_RS10925 or SGAG_RS10965) or (SGAG_RS10930 or SGAG_RS10950) or SGAG_RS10475 or (SGAG_RS10940 or SGAG_RS10945 or SGAG_RS07980)

88. Glycyl-L-proline transport via ABC system
   ATP [cytosol] + Glycylproline [extracellular space] + H2O [cytosol] → ADP [cytosol] + Glycylproline [cytosol] + H+ [cytosol] + phosphate [cytosol]
   Genes: (SGAG_RS10935 or SGAG_RS10955) or (SGAG_RS10925 or SGAG_RS10965) or (SGAG_RS10950 or SGAG_RS10930) or SGAG_RS10475 or (SGAG_RS10940 or SGAG_RS10945 or SGAG_RS07980)

89. Glycyl-L-tyrosine transport via ABC system
   ATP [cytosol] + Glycyl-L-tyrosine [extracellular space] + H2O [cytosol] → ADP [cytosol] + Glycyl-L-tyrosine [cytosol] + H+ [cytosol] + phosphate [cytosol]
   Genes: (SGAG_RS10935 or SGAG_RS10955) or (SGAG_RS10965 or SGAG_RS10925) or (SGAG_RS10930 or SGAG_RS10950) or SGAG_RS10475 or (SGAG_RS07980 or SGAG_RS10945 or SGAG_RS10940)

90. Glycine Reversible Transport via Proton Symport
   Glycine [extracellular space] + H+ [extracellular space] ⇌ Glycine [cytosol] + H+ [cytosol]
   Genes: 553574.3.1229_7.peg or 553574.3.538_7.peg

91. H2O Transport via Diffusion
   H2O [extracellular space] ⇌ H2O [cytosol]

92. h2s transport (diffusion)
   Hydrogen sulfide [extracellular space] ⇌ Hydrogen sulfide [cytosol]

93. Heme transport via ABC system, EC 3.6.3.41
   ATP [cytosol] + H2O [cytosol] + Protoheme [extracellular space] → ADP [cytosol] + H+ [cytosol] + Protoheme [cytosol] + phosphate [cytosol]
   Genes: (SGAG_RS16840 or SGAG_RS12495 or SGAG_RS11170) and SGAG_RS16830 and SGAG_RS16835

94. Mercury (Hg+2) ABC transporter
   ATP [cytosol] + H2O [cytosol] + Hg2+ [cytosol] → ADP [cytosol] + H+ [cytosol] + Hg2+ [extracellular space] + phosphate [cytosol]
   Genes: SGAG_RS15435

95. Transport of L-Histidine by Y+ Transporter
   L-histidine [cytosol] ⇌ L-histidine [extracellular space]
   Genes: 553574.3.1103_16.peg

96. Hydroxymethylpyrimidine transport via ABC
   4-Amino-5-hydroxymethyl-2-methylpyrimidine [extracellular space] + ATP [cytosol] + H2O [cytosol] → 4-Amino-5-hydroxymethyl-2-methylpyrimidine [cytosol] + ADP [cytosol] + H+ [cytosol] + phosphate [cytosol]
   Genes: 553574.3.1440_26.peg

97. L-isoleucine reversible transport via proton symport
   H+ [extracellular space] + L-isoleucine [extracellular space] ⇌ H+ [cytosol] + L-isoleucine [cytosol]
   Genes: SGAG_RS07730 or SGAG_RS05615 or SGAG_RS08320

98. Inosine Transport in via Proton Symport, Reversible
   H+ [extracellular space] + Inosine [extracellular space] ⇌ H+ [cytosol] + Inosine [cytosol]
   Genes: SGAG_RS15455

99. Lactose transport via PEP:Pyr PTS, EC 2.8.3.1
   Lactose [extracellular space] + Phosphoenolpyruvate [cytosol] → Lactose 6-phosphate [cytosol] + Pyruvate [cytosol]
   Genes: SGAG_RS09100 or SGAG_RS09105 or SGAG_RS09100

100. L-leucine reversible transport via proton symport
   H+ [extracellular space] + L-leucine [extracellular space] ⇌ H+ [cytosol] + L-leucine [cytosol]
   Genes: SGAG_RS07730 or SGAG_RS08320 or SGAG_RS05615

101. L-lysine transport out via proton antiport (cytoplasm to extracellular)
   H+ [extracellular space] + L-lysine [cytosol] → H+ [cytosol] + L-lysine [extracellular space]
   Genes: SGAG_RS13930

102. L-Lactate Reversible Transport via Proton Symport
   H+ [extracellular space] + L-lactate [extracellular space] ⇌ H+ [cytosol] + L-lactate [cytosol]
   Genes: SGAG_RS09975 or SGAG_RS12470

103. na1[c]/malate symporter
   L-malate [extracellular space] + Sodium [extracellular space] ⇌ L-malate [cytosol] + Sodium [cytosol]
   Genes: SGAG_RS12110

104. L-malate reversible transport via proton symport
   H+ [extracellular space] + L-malate [extracellular space] ⇌ H+ [cytosol] + L-malate [cytosol]
   Genes: SGAG_RS12110

105. maltohexaose transport via ABC system
   ATP [cytosol] + H2O [cytosol] + Maltohexaose [extracellular space] → ADP [cytosol] + H+ [cytosol] + Maltohexaose [cytosol] + phosphate [cytosol]
   Genes: SGAG_RS07875 or SGAG_RS07880 or SGAG_RS07865 or SGAG_RS07870

106. Maltotriose transport via ABC system, EC 3.6.3
   ATP [cytosol] + H2O [cytosol] + maltotriose [extracellular space] → ADP [cytosol] + H+ [cytosol] + maltotriose [cytosol] + phosphate [cytosol]
   Genes: SGAG_RS07875 and SGAG_RS07870 and SGAG_RS07880 and SGAG_RS07865

107. maltose transport via ABC system, EC 3.6.3.19
   ATP [cytosol] + H2O [cytosol] + Maltose [extracellular space] → ADP [cytosol] + H+ [cytosol] + Maltose [cytosol] + phosphate [cytosol]
   Genes: SGAG_RS07865 or SGAG_RS07865 or (SGAG_RS07880 and SGAG_RS07870 and SGAG_RS07875)

108. maltose transport via PEP:Pyr PTS
   Maltose [extracellular space] + Phosphoenolpyruvate [cytosol] → Maltose 6-phosphate [cytosol] + Pyruvate [cytosol]
   Genes: unknown gene and SGAG_RS11385 and SGAG_RS08005 and SGAG_RS08005

109. Mannose-6-phosphate transport via phosphate antiport
   D-Mannose 6-phosphate [extracellular space] + 2 phosphate [cytosol] → D-Mannose 6-phosphate [cytosol] + 2 phosphate [extracellular space]
   Genes: SGAG_RS07905

110. mannose transport via ABC transporter
   ATP [cytosol] + H2O [cytosol] + D-Mannose [extracellular space] → ADP [cytosol] + H+ [cytosol] + D-Mannose [cytosol] + phosphate [cytosol]

111. D-mannose transport via PEP:Pyr PTS
   D-Mannose [extracellular space] + Phosphoenolpyruvate [cytosol] → D-Mannose 6-phosphate [cytosol] + Pyruvate [cytosol]
   Genes: SGAG_RS11850 and unknown gene and SGAG_RS11385 and SGAG_RS11850 and SGAG_RS11850

112. L-methionyl-L-alanine transport via ABC system
   ATP [cytosol] + H2O [cytosol] + L-methionyl-L-alanine [extracellular space] → ADP [cytosol] + H+ [cytosol] + L-methionyl-L-alanine [cytosol] + phosphate [cytosol]
   Genes: (SGAG_RS10935 or SGAG_RS10955) or (SGAG_RS10925 or SGAG_RS10965) or (SGAG_RS10930 or SGAG_RS10950) or SGAG_RS10475 or (SGAG_RS10945 or SGAG_RS07980 or SGAG_RS10940)

113. D-methionine transport via ABC system
   ATP [cytosol] + H2O [cytosol] + D-Methionine [extracellular space] → ADP [cytosol] + H+ [cytosol] + D-Methionine [cytosol] + phosphate [cytosol]
   Genes: (SGAG_RS08970 or SGAG_RS13995) and (SGAG_RS08965 or SGAG_RS13990) and unknown gene

114. L-methionine S-oxide transport via ABC system
   ATP [cytosol] + H2O [cytosol] + L-Methionine Sulfoxide [extracellular space] → ADP [cytosol] + H+ [cytosol] + L-Methionine Sulfoxide [cytosol] + phosphate [cytosol]
   Genes: unknown gene and (SGAG_RS13990 or SGAG_RS08965) and (SGAG_RS08970 or SGAG_RS13995)

115. L-methionine R-oxide transport via ABC system
   ATP [cytosol] + H2O [cytosol] + L-methionine-R-sulfoxide [extracellular space] → ADP [cytosol] + H+ [cytosol] + L-methionine-R-sulfoxide [cytosol] + phosphate [cytosol]
   Genes: unknown gene and (SGAG_RS13990 or SGAG_RS08965) and (SGAG_RS13995 or SGAG_RS08970)

116. L-methionine transport via ABC system
   ATP [cytosol] + H2O [cytosol] + L-methionine [extracellular space] → ADP [cytosol] + H+ [cytosol] + L-methionine [cytosol] + phosphate [cytosol]
   Genes: 553574.3.1581_28.peg or 553574.3.1583_26.peg or 553574.3.1976_23.peg or 553574.3.948_23.peg

117. L-methionine reversible transport via proton symport
   H+ [extracellular space] + L-methionine [extracellular space] ⇌ H+ [cytosol] + L-methionine [cytosol]
   Genes: 553574.3.1113.peg

118. Menaquinone Secretion/ Uptake (Menaquinone 8)
   Menaquinone 8 [cytosol] ⇌ Menaquinone 8 [extracellular space]

119. mannitol transport via PEP:Pyr PTS
   D-Mannitol [extracellular space] + Phosphoenolpyruvate [cytosol] → D-Mannitol 1-phosphate [cytosol] + Pyruvate [cytosol]
   Genes: SGAG_RS14700 and unknown gene and SGAG_RS11385 and SGAG_RS14700 and SGAG_RS14710

120. manganese transport via ABC system, EC 3.6.3.35
   ATP [cytosol] + H2O [cytosol] + Mn2+ [extracellular space] → ADP [cytosol] + H+ [cytosol] + Mn2+ [cytosol] + phosphate [cytosol]
   Genes: SGAG_RS12770 and unknown gene and SGAG_RS12780 and SGAG_RS12775

121. manganese transport in via proton symport
   H+ [extracellular space] + Mn2+ [extracellular space] → H+ [cytosol] + Mn2+ [cytosol]
   Genes: SGAG_RS11490

122. Menaquinone 7 secretion
   Menaquinone 7 [cytosol] → Menaquinone 7 [extracellular space]

123. Nicotinic acid transport by proton symport reversible
   H+ [cytosol] + Nicotinate [cytosol] ⇌ H+ [extracellular space] + Nicotinate [extracellular space]

124. sodium transport out via proton antiport
   H+ [extracellular space] + Sodium [cytosol] → H+ [cytosol] + Sodium [extracellular space]
   Genes: (SGAG_RS11035 or SGAG_RS10335) or (SGAG_RS09635 and (SGAG_RS10335 or SGAG_RS11035))

125. Nicotinamide transport by proton symport reversible
   H+ [cytosol] + Nicotinamide [cytosol] ⇌ H+ [extracellular space] + Nicotinamide [extracellular space]

126. Transport of Ammonium ion, EC 3.2.1.18
   Ammonium [extracellular space] ⇌ Ammonium [cytosol]

127. nickel transport via ABC system, EC 3.6.3.24
   ATP [cytosol] + H2O [cytosol] + nickel [extracellular space] → ADP [cytosol] + H+ [cytosol] + nickel [cytosol] + phosphate [cytosol]
   Genes: SGAG_RS12125

128. nitrate transport in via proton symport
   H+ [extracellular space] + Nitrate [extracellular space] → H+ [cytosol] + Nitrate [cytosol]
   Genes: SGAG_RS10075

129. nitrate transport in via nitrite antiport
   Nitrite [cytosol] + Nitrate [extracellular space] → Nitrite [extracellular space] + Nitrate [cytosol]
   Genes: 553574.3.1177_15.peg

130. O2 transport in via diffusion
   O2 [extracellular space] → O2 [cytosol]

131. Octadecanoate transport via proton symport
   H+ [extracellular space] + octadecanoate (n-C18:0) [extracellular space] → H+ [cytosol] + octadecanoate (n-C18:0) [cytosol]

132. Lead (Pb+2) ABC transporter
   ATP [cytosol] + H2O [cytosol] + Lead [cytosol] → ADP [cytosol] + H+ [cytosol] + Lead [extracellular space] + phosphate [cytosol]
   Genes: SGAG_RS15435

133. pimelate transport via diffusion, reversible
   Pimelate [extracellular space] ⇌ Pimelate [cytosol]

134. phosphate transport via ABC system, EC 3.6.3.27
   ATP [cytosol] + H2O [cytosol] + phosphate [extracellular space] → ADP [cytosol] + H+ [cytosol] + 2 phosphate [cytosol]
   Genes: SGAG_RS05500 and SGAG_RS05515 and SGAG_RS05510 and SGAG_RS05505

135. PIt6b irreversible
   H+ [extracellular space] + phosphate [extracellular space] → H+ [cytosol] + phosphate [cytosol]
   Genes: SGAG_RS12935

136. PIt7ir
   3 Sodium [extracellular space] + phosphate [extracellular space] → 3 Sodium [cytosol] + phosphate [cytosol]
   Genes: SGAG_RS12445

137. Pantothenate sodium symporter
   Sodium [extracellular space] + (R)-Pantothenate [extracellular space] → Sodium [cytosol] + (R)-Pantothenate [cytosol]
   Genes: 553574.3.1900_1.peg

138. Diphosphate export via proton symport
   H+ [cytosol] + Diphosphate [cytosol] → H+ [extracellular space] + Diphosphate [extracellular space]
   Genes: SGAG_RS12935

139. Transport of Proline via Pat4
   L-proline [extracellular space] ⇌ L-proline [cytosol]
   Genes: SGAG_RS15715

140. L proline transport in via proton symport
   H+ [extracellular space] + L-proline [extracellular space] → H+ [cytosol] + L-proline [cytosol]
   Genes: SGAG_RS15715

141. Na+/Proline-L Symporter
   Sodium [extracellular space] + L-proline [extracellular space] → Sodium [cytosol] + L-proline [cytosol]
   Genes: SGAG_RS13620

142. Putrescine-ABC transport, EC 3.6.3.31
   ATP [cytosol] + H2O [cytosol] + Putrescine [extracellular space] → ADP [cytosol] + H+ [cytosol] + phosphate [cytosol] + Putrescine [cytosol]
   Genes: SGAG_RS11475 and SGAG_RS11470 and SGAG_RS11465 and SGAG_RS11460 and unknown genes

143. riboflavin transport in via proton symport reversible
   H+ [extracellular space] + Riboflavin [extracellular space] ⇌ H+ [cytosol] + Riboflavin [cytosol]
   Genes: SGAG_RS06000

144. salicin transport via PEP:Pyr PTS
   Phosphoenolpyruvate [cytosol] + Salicin [extracellular space] → Pyruvate [cytosol] + Salicin 6-phosphate [cytosol]
   Genes: SGAG_RS11385 and unknown genes

145. D sorbitol transport via PEPPyr PTS
   Phosphoenolpyruvate [cytosol] + D-glucitol [extracellular space] → Pyruvate [cytosol] + D-Sorbitol 6-phosphate [cytosol]
   Genes: unknown genes and SGAG_RS11385

146. L-serine reversible transport via proton symport
   H+ [extracellular space] + L-serine [extracellular space] ⇌ H+ [cytosol] + L-serine [cytosol]
   Genes: SGAG_RS06980 or SGAG_RS10330

147. Siroheme transport via ABC system
   ATP [cytosol] + H2O [cytosol] + Siroheme [extracellular space] → ADP [cytosol] + H+ [cytosol] + phosphate [cytosol] + Siroheme [cytosol]

148. sulfate transport in via proton symport
   H+ [extracellular space] + sulfate [extracellular space] ⇌ H+ [cytosol] + sulfate [cytosol]

149. spermidine transport via ABC system, EC 3.6.3.31
   ATP [cytosol] + H2O [cytosol] + Spermidine [extracellular space] → ADP [cytosol] + H+ [cytosol] + phosphate [cytosol] + Spermidine [cytosol]
   Genes: unknown genes and SGAG_RS11475 and SGAG_RS11470 and SGAG_RS11465 and unknown gene and SGAG_RS11460

150. succinate transport via proton symport
   H+ [extracellular space] + Succinate [extracellular space] ⇌ H+ [cytosol] + Succinate [cytosol]

151. sucrose transport via PEP:Pyr PTS, EC 2.7.1.69
   Phosphoenolpyruvate [cytosol] + Sucrose [extracellular space] → Pyruvate [cytosol] + Sucrose 6-phosphate [cytosol]
   Genes: SGAG_RS10030 and SGAG_RS10030 and SGAG_RS11385 and unknown gene

152. Thymidine Transport in via Proton Symport Reversible
   H+ [extracellular space] + Thymidine [extracellular space] ⇌ H+ [cytosol] + Thymidine [cytosol]
   Genes: SGAG_RS15455

153. Thymidine Transport in via Sodium Symport
   Sodium [extracellular space] + Thymidine [extracellular space] → Sodium [cytosol] + Thymidine [cytosol]
   Genes: SGAG_RS08360

154. thiamine transport via ABC system
   ATP [cytosol] + H2O [cytosol] + Thiamin [extracellular space] → ADP [cytosol] + H+ [cytosol] + phosphate [cytosol] + Thiamin [cytosol]
   Genes: SGAG_RS11350 and unknown gene and SGAG_RS11345

155. Trimethylamine N-oxide transport via proton symport, reversible
   H+ [extracellular space] + Trimethylamine N-oxide [extracellular space] ⇌ H+ [cytosol] + Trimethylamine N-oxide [cytosol]

156. Trimethylamine transport via proton symport, reversible
   H+ [extracellular space] + trimethylamine [extracellular space] ⇌ H+ [cytosol] + trimethylamine [cytosol]

157. trehalose transport via PEP:Pyr PTS, EC 2.7.1.69
   Phosphoenolpyruvate [cytosol] + Trehalose [extracellular space] → Pyruvate [cytosol] + alpha,alpha-Trehalose 6-phosphate [cytosol]
   Genes: SGAG_RS09025 and unknown gene and SGAG_RS11385 and SGAG_RS09025

158. uracil transport in via proton symport
   H+ [extracellular space] + uracil [extracellular space] → H+ [cytosol] + uracil [cytosol]
   Genes: SGAG_RS04570

159. Urea Transport via Facilitate Diffusion
   Urea [extracellular space] ⇌ Urea [cytosol]
   Genes: SGAG_RS09560

160. Uridine Transport in via Proton Symport Reversible
   H+ [extracellular space] + Uridine [extracellular space] ⇌ H+ [cytosol] + Uridine [cytosol]
   Genes: SGAG_RS15455

161. Uridine Transport in via Sodium Symport
   Sodium [extracellular space] + Uridine [extracellular space] → Sodium [cytosol] + Uridine [cytosol]
   Genes: SGAG_RS08360

162. L-valine reversible transport via proton symport
   H+ [extracellular space] + L-valine [extracellular space] ⇌ H+ [cytosol] + L-valine [cytosol]
   Genes: SGAG_RS08320 or SGAG_RS05615 or SGAG_RS07730

163. xanthine transport in via proton symport
   H+ [extracellular space] + Xanthine [extracellular space] → H+ [cytosol] + Xanthine [cytosol]
   Genes: 553574.3.899.peg

164. zinc transport via ABC system, EC 3.6.3.5
   ATP [cytosol] + H2O [cytosol] + Zinc [extracellular space] → ADP [cytosol] + H+ [cytosol] + phosphate [cytosol] + Zinc [cytosol]
   Genes: SGAG_RS06345 and unknown gene and SGAG_RS06340

165. Major Facilitator (Mfs) Tcdb:2.A.18.6.3
   L-glutamate [extracellular space] + Sodium [extracellular space] → L-glutamate [cytosol] + Sodium [cytosol]
   Genes: SGAG_RS09865

166. Free Diffusion
   formaldehyde [extracellular space] ⇌ formaldehyde [cytosol]

167. Major Facilitator(MFS) TCDB:2.A.1.14.6
   Chloride [extracellular space] ⇌ Chloride [cytosol]

168. Adenosylcobalamin transport via ABC system
   Adenosylcobalamin [extracellular space] + ATP [cytosol] + H2O [cytosol] → Adenosylcobalamin [cytosol] + ADP [cytosol] + H+ [cytosol] + phosphate [cytosol]
   Genes: 553574.3.2533_55.peg or 553574.3.2540_55.peg

169. Release of B12 by SIMPle Diffusion
   Adenosylcobalamin [cytosol] → Adenosylcobalamin [extracellular space]

170. Cob(1)alamin transport via ABC system, EC 3.6.3.33
   ATP [cytosol] + Cob(I)alamin [extracellular space] + H2O [cytosol] → ADP [cytosol] + Cob(I)alamin [cytosol] + H+ [cytosol] + phosphate [cytosol]

171. Cobalamin secretion
   Cob(I)alamin [cytosol] → Cob(I)alamin [extracellular space]

172. Copper transport via ABC system, EC 3.6.3.4
   ATP [cytosol] + Cu2+ [extracellular space] + H2O [cytosol] → ADP [cytosol] + Cu2+ [cytosol] + H+ [cytosol] + phosphate [cytosol]
   Genes: SGAG_RS15435

173. Copper export via ATPase, EC 3.6.3, 3.6.3.4
   ATP [cytosol] + Cu2+ [cytosol] + H2O [cytosol] → ADP [cytosol] + Cu2+ [extracellular space] + H+ [cytosol] + phosphate [cytosol]
   Genes: SGAG_RS15435

174. H+/K+ Gastric/Non-Gastric P-ATPase And ABC ATPase, EC 3.6.3.10, 3.6.3.12
   ATP [cytosol] + H2O [cytosol] + potassium [extracellular space] → ADP [cytosol] + H+ [extracellular space] + potassium [cytosol] + phosphate [cytosol]
   Genes: SGAG_RS16760 or SGAG_RS16765 or SGAG_RS16755

175. potassium transport via uniport reversible (facilitated diffusion)
   potassium [extracellular space] ⇌ potassium [cytosol]

176. potassium proton antiporter irreversible
   H+ [extracellular space] + potassium [cytosol] → H+ [cytosol] + potassium [extracellular space]
   Genes: SGAG_RS11405

177. ammonium transport out via K+ antiport
   potassium [cytosol] + Ammonium [extracellular space] → potassium [extracellular space] + Ammonium [cytosol]
   Genes: SGAG_RS16495

178. magnesium transport via ABC system, EC 3.6.3.2
   ATP [cytosol] + H2O [cytosol] + magnesium [extracellular space] → ADP [cytosol] + H+ [cytosol] + magnesium [cytosol] + phosphate [cytosol]

179. magnesium transport in/out via permease (no H+)
   magnesium [cytosol] ⇌ magnesium [extracellular space]
   Genes: SGAG_RS10025 or SGAG_RS09875

180. D-ribose transport out via ABC system
   ATP [cytosol] + H2O [cytosol] + D-ribose [cytosol] → ADP [cytosol] + H+ [cytosol] + phosphate [cytosol] + D-ribose [extracellular space]
   Genes: unknown genes and SGAG_RS08145

181. D-ribose transport via ABC system, EC 3.6.3.17
   ATP [cytosol] + H2O [cytosol] + D-ribose [extracellular space] → ADP [cytosol] + H+ [cytosol] + phosphate [cytosol] + D-ribose [cytosol]
   Genes: (SGAG_RS08145 and unknown genes or SGAG_RS08150